A KEGG organism pathway
Organism: Candidatus Phytoplasma mali (Prokaryotes > Bacteria > Mycoplasmatota > Phytoplasma)
Derived from the reference map by orthology, which does not show that the pathway is active here.
Only part of this genome's gene assignments is listed here.

Reaction sequence 1 (genes listed for only part of it)
(1) ADP => dADP. dADP + Thioredoxin disulfide + H2O <=> Thioredoxin + ADP (R02017, EC 1.17.4.1). Catalysed by ribonucleoside-diphosphate reductase alpha chain: nrdA (ATP_00187); ribonucleoside-diphosphate reductase beta chain: nrdF (ATP_00186).
(2) dADP <=> dATP. Reaction R01137.
(3) New starting compound: GDP => dGDP. dGDP + Thioredoxin disulfide + H2O <=> GDP + Thioredoxin (R02019, EC 1.17.4.1). Catalysed by ribonucleoside-diphosphate reductase alpha chain: nrdA; ribonucleoside-diphosphate reductase beta chain: nrdF.
(4) dGDP <=> dGTP. Reaction R01857.
(5) New starting compound: CDP => dCDP. dCDP + Thioredoxin disulfide + H2O <=> Thioredoxin + CDP (R02024, EC 1.17.4.1). Catalysed by ribonucleoside-diphosphate reductase alpha chain: nrdA; ribonucleoside-diphosphate reductase beta chain: nrdF.
(6) dCDP <=> dCTP. Reaction R02326.
(7) New starting compound: UDP <=> dUDP. dUDP + Thioredoxin disulfide + H2O <=> Thioredoxin + UDP (R02018, EC 1.17.4.1). Catalysed by ribonucleoside-diphosphate reductase alpha chain: nrdA; ribonucleoside-diphosphate reductase beta chain: nrdF.
(8) dUDP <=> dUTP. Reaction R02331.

Reaction sequence 2 (genes listed for only part of it)
(1) UDP <=> dUDP. Reaction R02018 (nrdA, nrdF), as in step 7 of reaction sequence 1.
(2) dUDP <=> dUTP. Reaction R02331.
(3) dUTP => dUMP. dUTP + H2O <=> dUMP + Diphosphate (R02100, EC 3.6.1.23). Catalysed by dUTP diphosphatase: dut (ATP_00231).
(4) dUMP => dTMP. dUMP + 5,10-Methylenetetrahydrofolate <=> Dihydrofolate + dTMP (R02101, EC 2.1.1.45). Catalysed by thymidylate synthase: thyA (ATP_00320).
(5) dTMP => dTDP. ATP + dTMP <=> ADP + dTDP (R02094, EC 2.7.4.9). Catalysed by dTMP kinase: tmk (ATP_00373), tmk (ATP_00403).
(6) dTDP <=> dTTP. Reaction R02093.

Reaction sequence 3 (genes listed for only part of it)
(1) UMP <=> UDP. ATP + UMP <=> ADP + UDP (R00158, EC 2.7.4.22). Catalysed by uridylate kinase: pyrH (ATP_00234).
(2) UDP <=> UTP. Reaction R00156.
(3) UTP => CTP. ATP + UTP + Ammonia <=> ADP + Orthophosphate + CTP (R00571, EC 6.3.4.2). Catalysed by CTP synthase: pyrG (ATP_00049). Alternatively: ATP + UTP + L-Glutamine + H2O <=> ADP + Orthophosphate + CTP + L-Glutamate (R00573, EC 6.3.4.2). Catalysed by CTP synthase: pyrG.
(4) CTP <=> CDP. Reaction R00570.

Further reactions
- AMP <=> ADP. ATP + AMP <=> 2 ADP (R00127, EC 2.7.4.3). Catalysed by adenylate kinase: adk (ATP_00031), adk (ATP_00467).
- GMP <=> GDP. ATP + GMP <=> ADP + GDP (R00332, EC 2.7.4.8). Catalysed by guanylate kinase: gmk (ATP_00447).
- dGMP <=> dGDP. ATP + dGMP <=> ADP + dGDP (R02090, EC 2.7.4.8). Catalysed by guanylate kinase: gmk.
- CMP <=> CDP. ATP + CMP <=> ADP + CDP (R00512, EC 2.7.4.25). Catalysed by CMP/dCMP kinase: cmk (ATP_00122).
- dUMP => dUDP. ATP + dUMP <=> ADP + dUDP (R02098, EC 2.7.4.9). Catalysed by dTMP kinase: tmk.
- Deoxyuridine => dUMP. ATP + Deoxyuridine <=> ADP + dUMP (R02099, EC 2.7.1.21). Catalysed by thymidine kinase: tdk (ATP_00140).
- dCMP <=> dCDP. ATP + dCMP <=> ADP + dCDP (R01665, EC 2.7.4.25). Catalysed by CMP/dCMP kinase: cmk.
- Thymidine => dTMP. ATP + Thymidine <=> ADP + dTMP (R01567, EC 2.7.1.21). Catalysed by thymidine kinase: tdk.
- dAMP <=> dADP. ATP + dAMP <=> ADP + dADP (R01547, EC 2.7.4.3). Catalysed by adenylate kinase: adk.

Name of this pathway: Nucleotide metabolism - Candidatus Phytoplasma mali
KEGG pathway pml01232
Class: Pathway map
